NausubeliERTm2 (maureencarey/paradigm): Valine, leucine and isoleucine degradation
Organism: an organism or community that the file does not name
4 reactions and 3 genes.
The model file names no subsystems; reactions are grouped by the subsystem or pathway that their identifiers have in BiGG, VMH, KEGG or MetaCyc, so a group may be only a fragment of its pathway.

reaction | equation | compartment | EC | gene rule | PMID
Methylcrotonoyl-CoA carboxylase | 3-Methylbut-2-enoyl-CoA + ATP + Bicarbonate -> 3-Methylglutaconyl-CoA + ADP + H+ + Phosphate | cytosol | 6.4.1.4 | NERG_02227-t26_1-p1 | -
2-oxoisovalerate dehydrogenase (acylating; 4-methyl-2-oxopentaoate) | 4-Methyl-2-oxopentanoate + CoA + NAD+ -> CO2 + Isovaleryl-CoA + NADH | cytosol | 1.2.1.25 | (NERG_01664-t26_1-p1 and NERG_01969-t26_1-p1) or NERG_01969-t26_1-p1 | -
2-oxoisovalerate dehydrogenase (acylating; 3-methyl-2-oxobutanoate) | 3-Methyl-2-oxobutanoate + CoA + NAD+ -> CO2 + Isobutyryl-CoA + NADH | cytosol | 1.2.1.25 | (NERG_01664-t26_1-p1 and NERG_01969-t26_1-p1) or NERG_01969-t26_1-p1 | -
2-oxoisovalerate dehydrogenase (acylating; 3-methyl-2-oxopentanoate) | (S)-3-Methyl-2-oxopentanoate + CoA + NAD+ -> 2-Methylbutanoyl-CoA + CO2 + NADH | cytosol | 1.2.1.25 | (NERG_01664-t26_1-p1 and NERG_01969-t26_1-p1) or NERG_01969-t26_1-p1 | -